Pathway: Phenylalanine, tyrosine and tryptophan biosynthesis - Cupriavidus sp. USMAA2-4
KEGG pathway cuu00400
Organism: Cupriavidus sp. USMAA2-4 (Prokaryotes > Bacteria > Betaproteobacteria > Cupriavidus)
Projected from a reference pathway through KEGG orthologs, so not all of it need apply to this organism.
Class: Metabolism > Amino acid metabolism

## Shikimate pathway, phosphoenolpyruvate + erythrose-4P => chorismate (module M00022, complete in this genome)
1) Phosphoenolpyruvate + D-Erythrose 4-phosphate => 2-Dehydro-3-deoxy-D-arabino-heptonate 7-phosphate. Phosphoenolpyruvate + D-Erythrose 4-phosphate + H2O <=> 2-Dehydro-3-deoxy-D-arabino-heptonate 7-phosphate + Orthophosphate (R01826, EC 2.5.1.54). Catalysed by 3-deoxy-7-phosphoheptulonate synthase: BKK79_04370.
2) 2-Dehydro-3-deoxy-D-arabino-heptonate 7-phosphate => 3-Dehydroquinate. 2-Dehydro-3-deoxy-D-arabino-heptonate 7-phosphate <=> 3-Dehydroquinate + Orthophosphate (R03083, EC 4.2.3.4). Catalysed by 3-dehydroquinate synthase: BKK79_12600.
3) 3-Dehydroquinate <=> 3-Dehydroshikimate. 3-Dehydroquinate <=> 3-Dehydroshikimate + H2O (R03084, EC 4.2.1.10). Catalysed by 3-dehydroquinate dehydratase II: BKK79_13810, BKK79_28440.
4) 3-Dehydroshikimate <=> Shikimate. Shikimate + NADP+ <=> 3-Dehydroshikimate + NADPH + H+ (R02413, EC 1.1.1.25). Catalysed by shikimate dehydrogenase: BKK79_13855.
5) Shikimate => Shikimate 3-phosphate. ATP + Shikimate <=> ADP + Shikimate 3-phosphate (R02412, EC 2.7.1.71). Catalysed by shikimate kinase: BKK79_12595, BKK79_34145.
6) Shikimate 3-phosphate <=> 5-O-(1-Carboxyvinyl)-3-phosphoshikimate. Phosphoenolpyruvate + Shikimate 3-phosphate <=> Orthophosphate + 5-O-(1-Carboxyvinyl)-3-phosphoshikimate (R03460, EC 2.5.1.19). Catalysed by 3-phosphoshikimate 1-carboxyvinyltransferase: BKK79_05790.
7) 5-O-(1-Carboxyvinyl)-3-phosphoshikimate => Chorismate. 5-O-(1-Carboxyvinyl)-3-phosphoshikimate <=> Chorismate + Orthophosphate (R01714, EC 4.2.3.5). Catalysed by chorismate synthase: BKK79_03435.

## Tryptophan biosynthesis, chorismate => tryptophan (module M00023, complete in this genome)
1) Chorismate => Anthranilate. Chorismate + Ammonia <=> Anthranilate + Pyruvate + H2O (R00985, EC 4.1.3.27). Catalysed by anthranilate synthase component I: BKK79_13235; anthranilate synthase component II: BKK79_13230. Alternatively: Chorismate + L-Glutamine <=> Anthranilate + Pyruvate + L-Glutamate (R00986, EC 4.1.3.27). Catalysed by anthranilate synthase component I: BKK79_13235; anthranilate synthase component II: BKK79_13230.
2) Anthranilate <=> N-(5-Phospho-D-ribosyl)anthranilate. N-(5-Phospho-D-ribosyl)anthranilate + Diphosphate <=> Anthranilate + 5-Phospho-alpha-D-ribose 1-diphosphate (R01073, EC 2.4.2.18). Catalysed by anthranilate phosphoribosyltransferase: BKK79_13225.
3) N-(5-Phospho-D-ribosyl)anthranilate <=> 1-(2-Carboxyphenylamino)-1-deoxy-D-ribulose 5-phosphate (R03509, EC 5.3.1.24). Catalysed by phosphoribosylanthranilate isomerase: BKK79_17145.
4) 1-(2-Carboxyphenylamino)-1-deoxy-D-ribulose 5-phosphate <=> Indoleglycerol phosphate. 1-(2-Carboxyphenylamino)-1-deoxy-D-ribulose 5-phosphate <=> Indoleglycerol phosphate + CO2 + H2O (R03508, EC 4.1.1.48). Catalysed by indole-3-glycerol phosphate synthase: trpC (BKK79_13220).
5) Indoleglycerol phosphate <=> L-Tryptophan. L-Serine + Indoleglycerol phosphate <=> L-Tryptophan + D-Glyceraldehyde 3-phosphate + H2O (R02722, EC 4.2.1.20). Catalysed by tryptophan synthase alpha chain: BKK79_17160; tryptophan synthase beta chain: BKK79_17150.

## Phenylalanine biosynthesis, chorismate => phenylpyruvate => phenylalanine (module M00024, complete in this genome)
1) Chorismate <=> Prephenate (R01715, EC 5.4.99.5). Catalysed by chorismate mutase / prephenate dehydratase: BKK79_05805.
2) Prephenate => Phenylpyruvate. Prephenate <=> Phenylpyruvate + H2O + CO2 (R01373, EC 4.2.1.51). Catalysed by chorismate mutase / prephenate dehydratase: BKK79_05805.
3) Phenylpyruvate <=> L-Phenylalanine. L-Phenylalanine + 2-Oxoglutarate <=> Phenylpyruvate + L-Glutamate (R00694, EC 2.6.1.1, 2.6.1.57, 2.6.1.9). Catalysed by aspartate aminotransferase: BKK79_01500, BKK79_07240; histidinol-phosphate aminotransferase: BKK79_05800, BKK79_12695; aromatic-amino-acid transaminase: BKK79_04235, BKK79_29535.

## Tyrosine biosynthesis, chorismate => HPP => tyrosine (module M00025, complete in this genome)
1) Chorismate <=> Prephenate. Reaction R01715 (BKK79_05805), as in step 1 of module M00024.
2) Prephenate <=> 3-(4-Hydroxyphenyl)pyruvate. Prephenate + NAD+ <=> 3-(4-Hydroxyphenyl)pyruvate + CO2 + NADH + H+ (R01728, EC 1.3.1.12). Catalysed by prephenate dehydrogenase: BKK79_05795.
3) 3-(4-Hydroxyphenyl)pyruvate <=> L-Tyrosine. L-Tyrosine + 2-Oxoglutarate <=> 3-(4-Hydroxyphenyl)pyruvate + L-Glutamate (R00734, EC 2.6.1.1, 2.6.1.57, 2.6.1.9). Catalysed by aspartate aminotransferase: BKK79_01500, BKK79_07240; histidinol-phosphate aminotransferase: BKK79_05800, BKK79_12695; aromatic-amino-acid transaminase: BKK79_04235, BKK79_29535.

## Further reactions
Prephenate => L-Arogenate. Oxaloacetate + L-Arogenate <=> L-Aspartate + Prephenate (R01731, EC 2.6.1.57). Catalysed by aromatic-amino-acid transaminase: BKK79_04235, BKK79_29535.
L-Arogenate => L-Phenylalanine. L-Arogenate <=> L-Phenylalanine + H2O + CO2 (R00691, EC 4.2.1.51). Catalysed by chorismate mutase / prephenate dehydratase: BKK79_05805.
3-Dehydroshikimate => 3,4-Dihydroxybenzoate. 3-Dehydroshikimate <=> 3,4-Dihydroxybenzoate + H2O (R01627, EC 4.2.1.118). Catalysed by 3-dehydroshikimate dehydratase: BKK79_28430.
Indoleglycerol phosphate <=> Indole. Indoleglycerol phosphate <=> Indole + D-Glyceraldehyde 3-phosphate (R02340, EC 4.2.1.20). Catalysed by tryptophan synthase alpha chain: BKK79_17160; tryptophan synthase beta chain: BKK79_17150.
Indole => L-Tryptophan. L-Serine + Indole <=> L-Tryptophan + H2O (R00674, EC 4.2.1.20). Catalysed by tryptophan synthase alpha chain: BKK79_17160; tryptophan synthase beta chain: BKK79_17150.
L-Phenylalanine => L-Tyrosine. Tetrahydrobiopterin + L-Phenylalanine + Oxygen <=> Dihydrobiopterin + L-Tyrosine + H2O (R01795, EC 1.14.16.1). Catalysed by phenylalanine-4-hydroxylase: BKK79_11350.

## Compounds on the reference map, across all species
Phosphoenolpyruvate; L-Tryptophan; L-Phenylalanine; L-Tyrosine; Anthranilate; 5-Phospho-alpha-D-ribose 1-diphosphate; Phenylpyruvate; 3,4-Dihydroxybenzoate; Chorismate; Prephenate; D-Erythrose 4-phosphate; Quinate; D-Fructose 1,6-bisphosphate; L-Aspartate 4-semialdehyde; Indole; Shikimate; 3-Hydroxybenzoate; L-Arogenate; 3-Dehydroquinate; D-Fructose 1-phosphate; 3-(4-Hydroxyphenyl)pyruvate; 5-O-(1-Carboxyvinyl)-3-phosphoshikimate; 1-(2-Carboxyphenylamino)-1-deoxy-D-ribulose 5-phosphate; 3-Dehydroshikimate; Shikimate 3-phosphate; Indoleglycerol phosphate; N-(5-Phospho-D-ribosyl)anthranilate; 2-Dehydro-3-deoxy-D-arabino-heptonate 7-phosphate; 6-Deoxy-5-ketofructose 1-phosphate; 2-Amino-3,7-dideoxy-D-threo-hept-6-ulosonic acid; L-Homophenylalanine; 2-Oxo-4-phenylbutyric acid; 2-Benzylmalic acid; 3-Benzylmalic acid; (4R,5R)-4,5-Dihydroxycyclohexa-1(6),2-diene-1-carboxylate

## Modules complete in this genome
Shikimate pathway, phosphoenolpyruvate + erythrose-4P => chorismate (M00022)
Tryptophan biosynthesis, chorismate => tryptophan (M00023)
Phenylalanine biosynthesis, chorismate => phenylpyruvate => phenylalanine (M00024)
Tyrosine biosynthesis, chorismate => HPP => tyrosine (M00025)

## Related pathways
Glycolysis / Gluconeogenesis; Pentose phosphate pathway; Ubiquinone and other terpenoid-quinone biosynthesis; Tyrosine metabolism; Phenylalanine metabolism; Benzoate degradation; Tryptophan metabolism; Carbon fixation in photosynthetic organisms; Folate biosynthesis; Biosynthesis of enediyne antibiotics
